Transport MT in Plasmodium falciparum
Subsystem of all_models_refined (auz107/DS_Lab), a genome-scale metabolic model of Plasmodium falciparum. It holds 50 reactions and 12 genes.

reaction | equation | compartment | EC | gene rule | PMID
DHAPtmt | Dihydroxyacetone_phosphate [mitochondrion] <-> Dihydroxyacetone_phosphate [cytosol] | several | - | - | -
AMETtmt | S Adenosyl L methionine [mitochondrion] <-> S Adenosyl L methionine [cytosol] | several | - | PFL2000w | -
ATPADPex_mt | ADP [cytosol] + ATP [mitochondrion] -> ADP [mitochondrion] + ATP [cytosol] | several | - | (PF10_0366) or (PF10_0051) | -
ATPtmt | ATP [mitochondrion] + H2O [mitochondrion] -> ADP [mitochondrion] + H [cytosol] + Phosphate [mitochondrion] | several | - | (PF11_0485) or (PFB0795w) or (PFL1725w) or (MAL13P1_47) or (PF13_0061) or (MAL7P1_75) or (MAL7P1_340) | -
PIOHex_mt | hydroxide_ion [mitochondrion] + Phosphate [cytosol] -> hydroxide_ion [cytosol] + Phosphate [mitochondrion] | several | - | PFL0110c | -
3MOPtmt | S 3 Methyl 2 oxopentanoate [mitochondrion] <-> S 3 Methyl 2 oxopentanoate [cytosol] | several | - | - | -
4HBAtmt | 4 Hydroxy benzyl alcohol [mitochondrion] <-> 4 Hydroxy benzyl alcohol [cytosol] | several | - | - | -
4HBZtmt | 4_Hydroxybenzoate [mitochondrion] <-> 4_Hydroxybenzoate [cytosol] | several | - | - | -
4MPETZtmt | 4 Methyl 5 2 phosphoethyl thiazole [mitochondrion] <-> 4 Methyl 5 2 phosphoethyl thiazole [cytosol] | several | - | - | -
4MOPtmt | 4 Methyl 2 oxopentanoate [mitochondrion] <-> 4 Methyl 2 oxopentanoate [cytosol] | several | - | - | -
5AOPtmt | 5 Amino 4 oxopentanoate [mitochondrion] <-> 5 Amino 4 oxopentanoate [cytosol] | several | - | - | -
AHCYStmt | S Adenosyl L homocysteine [mitochondrion] <-> S Adenosyl L homocysteine [cytosol] | several | - | - | -
AKGtmt | 2_Oxoglutarate [mitochondrion] + L_Malate [cytosol] -> 2_Oxoglutarate [cytosol] + L_Malate [mitochondrion] | several | - | PF08_0031 | -
ALALtmt | L_Alanine [mitochondrion] <-> L_Alanine [cytosol] | several | - | - | -
ASPtmt | L_Aspartate [mitochondrion] <-> L_Aspartate [cytosol] | several | - | - | -
CO2tmt | CO2 [mitochondrion] <-> CO2 [cytosol] | several | - | - | -
COAtmt | Coenzyme_A [mitochondrion] <-> Coenzyme_A [cytosol] | several | - | - | -
CPPPG3tmt | Coproporphyrinogen_III [mitochondrion] <-> Coproporphyrinogen_III [cytosol] | several | - | - | -
CYSLtmt | L_Cysteine [mitochondrion] <-> L_Cysteine [cytosol] | several | - | - | -
DHORtmt | S Dihydroorotate [mitochondrion] <-> S Dihydroorotate [cytosol] | several | - | - | -
DXYL5Ptmt | 1 deoxy D xylulose 5 phosphate [mitochondrion] <-> 1 deoxy D xylulose 5 phosphate [cytosol] | several | - | - | -
FUMtmt | Fumarate [mitochondrion] <-> Fumarate [cytosol] | several | - | - | -
GDPtmt | GDP [mitochondrion] <-> GDP [cytosol] | several | - | - | -
GLUASPtmt | L_Aspartate [mitochondrion] + L_Glutamate [cytosol] -> L_Aspartate [cytosol] + L_Glutamate [mitochondrion] | several | - | - | -
GLYC3Ptmt | Glycerol 3 phosphate [mitochondrion] <-> Glycerol 3 phosphate [cytosol] | several | - | - | -
GLYtmt | Glycine [mitochondrion] <-> Glycine [cytosol] | several | - | - | -
GTHRDtmt | Reduced_glutathione [mitochondrion] <-> Reduced_glutathione [cytosol] | several | - | - | -
GTPtmt | GTP [mitochondrion] <-> GTP [cytosol] | several | - | - | -
H2O2tmt | Hydrogen_peroxide [mitochondrion] <-> Hydrogen_peroxide [cytosol] | several | - | - | -
Htmt | H [mitochondrion] <-> H [cytosol] | several | - | - | -
IPDPtmt | Isopentenyl_diphosphate [mitochondrion] <-> Isopentenyl_diphosphate [cytosol] | several | - | - | -
MLTHFtmt | 5 10 Methylenetetrahydrofolate [mitochondrion] <-> 5 10 Methylenetetrahydrofolate [cytosol] | several | - | - | -
NH4tmt | Ammonium [mitochondrion] <-> Ammonium [cytosol] | several | - | - | -
NO2tmt | Nitrite [mitochondrion] <-> Nitrite [cytosol] | several | - | - | -
NO3tmt | Nitrate [mitochondrion] <-> Nitrate [cytosol] | several | - | - | -
O2tmt | O2 [mitochondrion] <-> O2 [cytosol] | several | - | - | -
OAAtmt | Oxaloacetate [mitochondrion] <-> Oxaloacetate [cytosol] | several | - | - | -
OCTDPtmt | all trans Octaprenyl diphosphate [mitochondrion] <-> all trans Octaprenyl diphosphate [cytosol] | several | - | - | -
OROTtmt | Orotate [mitochondrion] <-> Orotate [cytosol] | several | - | - | -
PHEMEtmt | Protoheme [mitochondrion] <-> Protoheme [cytosol] | several | - | - | -
PPItmt | Diphosphate [mitochondrion] <-> Diphosphate [cytosol] | several | - | - | -
PPP9tmt | Protoporphyrin [mitochondrion] <-> Protoporphyrin [cytosol] | several | - | - | -
PPPG9tmt | Protoporphyrinogen_IX [mitochondrion] <-> Protoporphyrinogen_IX [cytosol] | several | - | - | -
Q8H2tmt | Ubiquinol_8 [mitochondrion] <-> Ubiquinol_8 [cytosol] | several | - | - | -
SUCCtmt | Succinate [mitochondrion] <-> Succinate [cytosol] | several | - | - | -
THFtmt | 5 6 7 8 Tetrahydrofolate [mitochondrion] <-> 5 6 7 8 Tetrahydrofolate [cytosol] | several | - | - | -
TYRLtmt | L_Tyrosine [mitochondrion] <-> L_Tyrosine [cytosol] | several | - | - | -
PENDPtmt | all trans Pentaprenyl diphosphate [mitochondrion] <-> all trans Pentaprenyl diphosphate [cytosol] | several | - | - | -
4MHETZtmt | 4 Methyl 5 2 hydroxyethyl thiazole [mitochondrion] <-> 4 Methyl 5 2 hydroxyethyl thiazole [cytosol] | several | - | - | -
Acetyl-CoA:CoA antiporter, mitochondrial | Acetyl_CoA [cytosol] <-> Acetyl_CoA [mitochondrion] | several | - | - | -